Cardiolipin Biosynthesis CL(i-13:0/a-21:0/a-15:0/a-21:0) (SMP0056274, PW057192)

Organism: Homo sapiens
Category: Metabolite Pathway / Disease

Description:
Cardiolipin (CL) is an important component of the inner mitochondrial membrane where it constitutes about 20% of the total lipid composition. It is essential for the optimal function of numerous enzymes that are involved in mitochondrial energy metabolism. (Wikipedia) Cardiolipin biosynthesis occurs mainly in the mitochondria, but there also exists an alternative synthesis route for CDP-diacylglycerol that takes place in the endoplasmic reticulum. This second route may supplement this pathway. All membrane-localized enzymes are coloured dark green in the image. First, dihydroxyacetone phosphate (or glycerone phosphate) from glycolysis is used by the cytosolic enzyme glycerol-3-phosphate dehydrogenase [NAD(+)] to synthesize sn-glycerol 3-phosphate. Second, the mitochondrial outer membrane enzyme glycerol-3-phosphate acyltransferase esterifies an acyl-group to the sn-1 position of sn-glycerol 3-phosphate to form 1-acyl-sn-glycerol 3-phosphate (lysophosphatidic acid or LPA). Third, the enzyme 1-acyl-sn-glycerol-3-phosphate acyltransferase converts LPA into phosphatidic acid (PA or 1,2-diacyl-sn-glycerol 3-phosphate) by esterifying an acyl-group to the sn-2 position of the glycerol backbone. PA is then transferred to the inner mitochondrial membrane to continue cardiolipin synthesis. Fourth, magnesium-dependent phosphatidate cytidylyltransferase catalyzes the conversion of PA into CDP-diacylglycerol. Fifth, CDP-diacylglycerol--glycerol-3-phosphate 3-phosphatidyltransferase synthesizes phosphatidylglycerophosphate (PGP). Sixth, phosphatidylglycerophosphatase and protein-tyrosine phosphatase dephosphorylates PGP to form phosphatidylglycerol (PG). Last, cardiolipin synthase catalyzes the synthesis of cardiolipin by transferring a phosphatidyl group from a second CDP-diacylglycerol to PG. It requires a divalent metal cation cofactor. Newly synthesized cardiolipins undergo remodeling, a process carried out by the enzyme tafazzin. A mutated tafazzin gene disrupts this post-synthetic remodeling and causes Barth syndrome (BTHS), an X-linked human disease (PMID: 16973164). BTHS patients seem to lack acyl specificity and consequently, many potential cardiolipin species can exist (PMID: 16226238).

Proteins:
Phosphatidate cytidylyltransferase 2 (CDS2, O95674); Cardiolipin synthase (CRLS1, Q9UJA2); CDP-diacylglycerol--glycerol-3-phosphate 3-phosphatidyltransferase, mitochondrial (PGS1, Q32NB8); Glycerol-3-phosphate acyltransferase 1, mitochondrial (GPAM, Q9HCL2); Glycerol-3-phosphate dehydrogenase [NAD(+)], cytoplasmic (GPD1, P21695); Phosphatidylglycerophosphatase and protein-tyrosine phosphatase 1 (PTPMT1, Q8WUK0); 1-acyl-sn-glycerol-3-phosphate acyltransferase epsilon (AGPAT5, Q9NUQ2)

Metabolites:
Anteisoheneicosanoyl-CoA; CDP-DG(a-15:0/a-21:0); CDP-DG(i-13:0/a-21:0); CL(i-13:0/a-21:0/a-15:0/a-21:0); Coenzyme A; Cytidine monophosphate; Cytidine triphosphate; Dihydroxyacetone phosphate; Glycerol 3-phosphate; Hydrogen Ion; Isotridecanoyl-CoA; LPA(i-13:0/0:0); NAD; NADH; PA(i-13:0/a-21:0); PG(i-13:0/a-21:0); PGP(i-13:0/a-21:0); Phosphate; Pyrophosphate; Water

Steps:
1. NADH + Dihydroxyacetone phosphate + Hydrogen Ion => NAD + Glycerol 3-phosphate; catalyst: Glycerol-3-phosphate dehydrogenase [NAD(+)], cytoplasmic (GPD1)
2. Isotridecanoyl-CoA + Glycerol 3-phosphate => Coenzyme A + LPA(i-13:0/0:0); catalyst: Glycerol-3-phosphate acyltransferase 1, mitochondrial (GPAM)
3. LPA(i-13:0/0:0) + Anteisoheneicosanoyl-CoA => Coenzyme A + PA(i-13:0/a-21:0); catalyst: 1-acyl-sn-glycerol-3-phosphate acyltransferase epsilon (AGPAT5)
4. Cytidine triphosphate + PA(i-13:0/a-21:0) => Pyrophosphate + CDP-DG(i-13:0/a-21:0); catalyst: Phosphatidate cytidylyltransferase 2 (CDS2); EC 2.7.7.41
5. CDP-DG(i-13:0/a-21:0) + Glycerol 3-phosphate => Cytidine monophosphate + PGP(i-13:0/a-21:0); catalyst: CDP-diacylglycerol--glycerol-3-phosphate 3-phosphatidyltransferase, mitochondrial (PGS1); EC 2.7.8.5
6. PGP(i-13:0/a-21:0) + Water => PG(i-13:0/a-21:0) + Phosphate; catalyst: Phosphatidylglycerophosphatase and protein-tyrosine phosphatase 1 (PTPMT1)
7. CDP-DG(a-15:0/a-21:0) + PG(i-13:0/a-21:0) => Cytidine monophosphate + CL(i-13:0/a-21:0/a-15:0/a-21:0); catalyst: Cardiolipin synthase (CRLS1)

Linked pathways:
Glycolysis via Dihydroxyacetone phosphate

References:
PMID 16678169, PMID 21173190, PMID 22409430, PMID 18238778, PMID 16460752, PMID 24549054, PMID 7772607, PMID 14702039, PMID 17974005